Fatty acid synthesis in an organism or community that the file does not name
Subsystem of SRR9205709.asm1 (Gibbons-Lab/2021_microbiome_course_data), a genome-scale metabolic model of an organism or community that the file does not name. It holds 4 reactions and 8 genes.
The model file names no subsystems; reactions are grouped by the subsystem or pathway that their identifiers have in BiGG, VMH, KEGG or MetaCyc, so a group may be only a fragment of its pathway.

1. Fatty acid biosynthesis (n-C14:1) (FASC141ACP)
   Dodecanoyl-ACP (n-C12:0ACP) + 2 H+ + Malonyl-[acyl-carrier protein] + Nicotinamide adenine dinucleotide phosphate - reduced -> Acyl carrier protein + CO2 + H2O + Nicotinamide adenine dinucleotide phosphate + Cis-tetradec-7-enoyl-[acyl-carrier protein] (n-C14:1)  (cytosol)
   Genes: (k141_103_151 and k141_14_122 and k141_31_19 and k141_62_295 and k141_85_7) or (k141_103_151 and k141_14_122 and k141_31_19 and k141_85_7 and k141_98_138)
   MetaNetX MNXR99417

2. B-ketoacyl synthetase (octadecanoate) (KAS13), EC 2.3.1.41
   Acetyl-CoA + 23 H+ + 8 Malonyl CoA + 16 Nicotinamide adenine dinucleotide phosphate - reduced -> 8 CO2 + 9 Coenzyme A + 7 H2O + 16 Nicotinamide adenine dinucleotide phosphate + Octadecanoate (n-C18:0)  (cytosol)
   Genes: (k141_103_151 and k141_112_147 and k141_14_122 and k141_62_295) or (k141_103_151 and k141_14_122 and k141_57_326 and k141_62_295 and k141_85_7)
   MetaNetX MNXR100911

3. B-ketoacyl synthetase (n-C18:1) (KAS17)
   Acetyl-CoA + 22 H+ + 8 Malonyl CoA + 15 Nicotinamide adenine dinucleotide phosphate - reduced -> 8 CO2 + 9 Coenzyme A + 7 H2O + 15 Nicotinamide adenine dinucleotide phosphate + Octadecenoate (n-C18:1)  (cytosol)
   Genes: (k141_103_151 and k141_112_147 and k141_14_122 and k141_62_295) or (k141_103_151 and k141_14_122 and k141_57_326 and k141_62_295 and k141_85_7)
   MetaNetX MNXR100915

4. B-ketoacyl synthetase (n-C16:1) (KAS7)
   Acetyl-CoA + 19 H+ + 7 Malonyl CoA + 13 Nicotinamide adenine dinucleotide phosphate - reduced -> 7 CO2 + 8 Coenzyme A + 6 H2O + Hexadecenoate (n-C16:1) + 13 Nicotinamide adenine dinucleotide phosphate  (cytosol)
   Genes: (k141_103_151 and k141_112_147 and k141_14_122 and k141_62_295) or (k141_103_151 and k141_14_122 and k141_57_326 and k141_62_295 and k141_85_7)
   MetaNetX MNXR100923

Genes: k141_103_151, k141_14_122, k141_31_19, k141_62_295, k141_85_7, k141_98_138, k141_112_147, k141_57_326